Cholesterol metabolism in Salmonella enterica subsp enterica serovar Enteritidis str CDC 2010K 1791
Subsystem of AGORA2 Salmonella enterica subsp enterica serovar Enteritidis str CDC 2010K 1791, a genome-scale metabolic model of Salmonella enterica subsp enterica serovar Enteritidis str CDC 2010K 1791, version 2.01. It holds 4 reactions and 3 genes.

reaction | equation | compartment | EC | gene rule | PMID
DMATT: Dimethylallyltranstransferase | Dimethylallyl diphosphate + Isopentenyl diphosphate -> Geranyl diphosphate + Diphosphate | cytosol | 2.5.1.1 | unknown gene and SEEE1791_RS26180 and SEEE1791_RS45195 and unknown gene | -
GRTT: Geranyltranstransferase | Geranyl diphosphate + Isopentenyl diphosphate -> Farnesyl diphosphate + Diphosphate | cytosol | 2.5.1.10 | SEEE1791_RS45195 and SEEE1791_RS26180 and unknown genes | -
FRTT: Farnesyltranstransferase | Farnesyl diphosphate + Isopentenyl diphosphate -> 2-trans,6-trans,10-trans-geranylgeranyl diphosphate(3-) + Diphosphate | cytosol | 2.5.1.29 | SEEE1791_RS26180 | -
FT: Farnesyltranstransferase (Trans, Trans, Cis-Geranylgeranyl Diphosphate-Generating) | Farnesyl diphosphate + Isopentenyl diphosphate -> Diphosphate + trans,trans,cis-Geranylgeranyl diphosphate | cytosol | 2.5.1.- | SEEE1791_RS27860 | -